UTP and CTP dephosphorylation I in an organism or community that the file does not name
Subsystem of bin_140 (David-Lee86/min-com-choc), a genome-scale metabolic model of an organism or community that the file does not name. It holds 7 reactions and 5 genes.

1. UTP:ammonia ligase(ADP-forming) (CTPSYN-RXN)
   ATP + UTP + L-glutamine + H2O => 2 H+ + ADP + phosphate + CTP + L-glutamate  (cytosol)
   Genes: (bin_140_contig79_3240_3446_-) or (bin_140_contig79_3449_3775_-) or (bin_140_contig79_2984_3160_-) or (bin_140_contig79_3920_4597_-)

2. CTP diphosphohydrolase (RXN-12195)
   H2O + CTP => H+ + phosphate + CDP  (cytosol)

3. CDP diphosphohydrolase (RXN-12198)
   CDP + H2O => phosphate + CMP + H+  (cytosol)

4. Cytidine-5'-monophosphate phosphohydrolase (RXN-14026)
   CMP + H2O => cytidine + phosphate  (cytosol)
   Genes: bin_140_contig87_8766_8924_-

5. UTP diphosphohydrolase (RXN-12196)
   H2O + UTP => H+ + phosphate + UDP  (cytosol)

6. UDP diphosphohydrolase (RXN-12197)
   UDP + H2O => phosphate + UMP + H+  (cytosol)

7. Uridine 5'-monophosphate phosphohydrolase (RXN-14025)
   UMP + H2O => uridine + phosphate  (cytosol)
   Genes: bin_140_contig87_8766_8924_-

Genes: bin_140_contig79_3240_3446_-, bin_140_contig79_3449_3775_-, bin_140_contig79_2984_3160_-, bin_140_contig79_3920_4597_-, bin_140_contig87_8766_8924_-